One subsystem of AGORA2 uncultured Ruminococcus sp ERR1022393, a genome-scale metabolic model of uncultured Ruminococcus sp ERR1022393, version 2.01: 3 reactions and 5 genes.

reaction | equation | compartment | EC | gene rule | PMID
biotin-[acetyl-CoA-carboxylase] ligase, irreversible | Biotinyl-5-AMP + Diphosphate → ATP + Biotin + proton | cytosol | 6.2.1.11, 6.3.4.9, 6.3.4.10, 6.3.4.11, 6.3.4.15 | uncultured_Ruminococcus_sp_ERR1022393.RAST.CDS.2843 | -
Holocarboxylase Synthestase (Biotin Protein Ligase) | Apocarboxylase (Lys residue) + Biotinyl-5-AMP → AMP + Holocarboxylase (biotin covalent bound to Lys residue of apoC) + proton | cytosol | - | uncultured_Ruminococcus_sp_ERR1022393.RAST.CDS.2843 | -
biotin-carboxyl-carrier-protein:carbon-dioxide ligase (ADP-forming) | Holocarboxylase (biotin covalent bound to Lys residue of apoC) + ATP + Bicarbonate → ADP + Carboxybiotin-carboxyl-carrier protein + proton + hydrogenphosphate | cytosol | - | (uncultured_Ruminococcus_sp_ERR1022393.RAST.CDS.4119 or uncultured_Ruminococcus_sp_ERR1022393.RAST.CDS.5801) and (uncultured_Ruminococcus_sp_ERR1022393.RAST.CDS.5799 or uncultured_Ruminococcus_sp_ERR1022393.RAST.CDS.4121) and uncultured_Ruminococcus_sp_ERR1022393.RAST.CDS.2843 | -

Genes: uncultured_Ruminococcus_sp_ERR1022393.RAST.CDS.2843, uncultured_Ruminococcus_sp_ERR1022393.RAST.CDS.4119, uncultured_Ruminococcus_sp_ERR1022393.RAST.CDS.5801, uncultured_Ruminococcus_sp_ERR1022393.RAST.CDS.5799, uncultured_Ruminococcus_sp_ERR1022393.RAST.CDS.4121

Subsystem: Biotin metabolism